One subsystem of Path2Models BMID000000141137, a genome-scale metabolic model of Thermodesulfovibrio yellowstonii (strain ATCC 51303 / DSM 11347 / YP87): 18 reactions and 26 genes.
The model assigns no subsystems; reactions are grouped by the KEGG pathway of their KEGG reaction, so a group may be only a fragment of its pathway. Arrows are two-way because the pipeline did not curate directions.

- H(+) + D-fructofuranose 1,6-bisphosphate(4-) + ADP <-> ATP + beta-D-fructofuranose 6-phosphate(2-) in the intracellular. ATP:D-fructose-6-phosphate 1-phosphotransferase (EC 2.7.1.11), encoded by pfp [THEYE_A1948] or glpX [THEYE_A0376]. KEGG R00756, R04779.
- H2O + D-fructofuranose 1,6-bisphosphate(4-) <-> beta-D-fructofuranose 6-phosphate(2-) + phosphate in the intracellular. D-Fructose-1,6-bisphosphate 1-phosphohydrolase (EC 3.1.3.11), encoded by glpX [THEYE_A0376] or pfp [THEYE_A1948]. KEGG R00762, R04780.
- diphosphate(3-) + AMP + acetyl-CoA(4-) <-> CoA + acetate + ATP in the intracellular. Acetate:CoA ligase (AMP-forming) (EC 6.2.1.1), encoded by acs [THEYE_A0029] or THEYE_RS02880 [THEYE_A0580]. KEGG R00235.
- methanophenazine + coenzyme M + Coenzyme B <-> CoM-S-S-CoB(4-) + dihydromethanophenazine in the intracellular. Coenzyme B:coenzyme M:methanophenazine oxidoreductase (EC 1.8.98.1), encoded by THEYE_RS06760 [THEYE_A1368] or THEYE_RS06765 [THEYE_A1369] or THEYE_RS10490 [THEYE_A1371]. KEGG R04540.
- H2O + phosphoenolpyruvate <-> 2-phospho-D-glycerate in the intracellular. 2-phospho-D-glycerate hydro-lyase (phosphoenolpyruvate-forming) (EC 4.2.1.11), encoded by eno [THEYE_A1004]. KEGG R00658.
- 3-phospho-D-glycerate <-> 2-phospho-D-glycerate in the intracellular. 2-Phospho-D-glycerate 2,3-phosphomutase (EC 5.4.2.1, 5.4.2.4), encoded by THEYE_RS06225 [THEYE_A1261] or THEYE_RS08310 [THEYE_A1682]. KEGG R01518.
- H(+) + CO(2) + reduced ferredoxin + acetyl-CoA(4-) <-> CoA + oxidized ferredoxin + pyruvate in the intracellular. pyruvate:ferredoxin 2-oxidoreductase (CoA-acetylating) (EC 1.2.7.-, 1.2.7.1), encoded by THEYE_RS04480 [THEYE_A0907] or THEYE_RS04485 [THEYE_A0908] or porA [THEYE_A0909] or THEYE_RS04495 [THEYE_A0910] or lpdA [THEYE_A1006]. KEGG R01196.
- H2O + pyruvate + ATP <-> 2 H(+) + AMP + phosphoenolpyruvate + phosphate in the intracellular. ATP:pyruvate,water phosphotransferase (EC 2.7.9.2), encoded by THEYE_RS03595 [THEYE_A0726] or pyk [THEYE_A0679]. KEGG R00199.
- H(+) + NADH(2-) + oxaloacetate <-> NAD(+) + (S)-malate in the intracellular. (S)-malate:NAD+ oxidoreductase (EC 1.1.1.299, 1.1.1.37, 1.1.1.38), encoded by mdh [THEYE_A1587] or mdh [THEYE_A1639]. KEGG R00342.
- H(+) + NADH(2-) + 3-phospho-hydroxypyruvate <-> 3-phospho-D-glycerate + NAD(+) in the intracellular. 3-Phospho-D-glycerate:NAD+ 2-oxidoreductase (EC 1.1.1.95), encoded by serA [THEYE_A0937]. KEGG R01513.
- formate + NAD(+) <-> NADH(2-) + CO(2) in the intracellular. Formate:NAD+ oxidoreductase (EC 1.2.1.2), encoded by THEYE_RS03400 [THEYE_A0684] or fdnG [THEYE_A0891]. KEGG R00519.
- 4 H(+) + methanofuranate(4-) + CO(2) + AH2 <-> N-formylmethanofuran(5-) + H2O + an oxidized electron acceptor in the intracellular. Formylmethanofuran:(acceptor) oxidoreductase (EC 1.2.99.5), encoded by THEYE_RS06910 [THEYE_A1399]. KEGG R03015.
- N-formylmethanofuran(5-) + H2O <-> methanofuranate(4-) + formate in the intracellular. R08060 (EC 1.2.99.5), encoded by THEYE_RS06910 [THEYE_A1399]. KEGG R08060.
- formate + NADP(+) <-> CO(2) + NADPH in the intracellular. formate:NADP+ oxidoreductase (EC 1.2.1.2, 1.2.1.43), encoded by THEYE_RS03400 [THEYE_A0684] or fdnG [THEYE_A0891]. KEGG R00134.
- (6R)-5,10-methylenetetrahydrofolate + H2O + glycine <-> L-serine + (6S)-5,6,7,8-tetrahydrofolate in the intracellular. 5,10-Methylenetetrahydrofolate:glycine hydroxymethyltransferase (EC 2.1.2.1), encoded by THEYE_RS06850 [THEYE_A1387]. KEGG R00945.
- H2O + glycine + 5,10-methylenetetrahydromethanopterin(3-) <-> L-serine + 5,6,7,8-tetrahydromethanopterin(3-) in the intracellular. 5,10-methylenetetrahydromethanopterin:glycine hydroxymethyltransferase (EC 2.1.2.-, 2.1.2.1), encoded by THEYE_RS06850 [THEYE_A1387]. KEGG R09099.
- H(+) + acetyl-CoA(4-) + 5,6,7,8-tetrahydromethanopterin(3-) <-> CoA + 5-methyl-5,6,7,8-tetrahydromethanopterin + carbon monoxide(1+) in the intracellular. carbon monoxide dehydrogenase/acetyl-CoA synthase (CODH/ACS) (EC 1.2.7.4, 1.2.99.2, 2.1.1.245, 2.3.1.-, 2.3.1.169), encoded by acsC [THEYE_A1471] or THEYE_RS07270 [THEYE_A1472] or acsB [THEYE_A1470]. KEGG R09096.
- L-serine + glyoxylate <-> glycine + 3-hydroxypyruvate in the intracellular. L-Serine:glyoxylate aminotransferase (EC 2.6.1.45), encoded by THEYE_RS06850 [THEYE_A1387]. KEGG R00588.

Subsystem: Methane metabolism